Nucleotide interconversion in Enorma massiliensis phI
Subsystem of AGORA2 Enorma massiliensis phI, a genome-scale metabolic model of Enorma massiliensis phI, version 2.01. It holds 51 reactions and 24 genes.

1. Adenylate Kinase (ADK1), EC 2.7.4.3
   AMP + ATP <-> 2 ADP  (cytosol)
   Genes: HGEM_RS02925
   Rhea 12976; KEGG R00127; MetaNetX MNXR95450

2. ADPribose Diphosphatase (ADPRDP), EC 3.6.1.13
   ADPribose + H2O -> AMP + 2 H+ + alpha-D-Ribose 5-phosphate  (cytosol)
   Genes: HGEM_RS07125
   MetaNetX MNXR95480

3. 3, 5-Bisphosphate Nucleotidase (BPNT), EC 3.1.3.7, 3.1.3.97
   H2O + adenosine 3,5-bismonophosphate(4-) -> AMP + phosphate  (cytosol)
   Rhea 10043; KEGG R00188; MetaNetX MNXR96321

4. Cytidylate Kinase (CMP) (CYTK1), EC 2.7.4.14, 2.7.4.25
   ATP + CMP <-> ADP + CDP  (cytosol)
   Genes: cmk [HGEM_RS05020] or HGEM_RS00670
   Rhea 11603; KEGG R00512; MetaNetX MNXR97047

5. Nucleoside-Diphosphate Kinase (ATP:CDP) (NDPK3), EC 2.7.4.6
   ATP + CDP <-> ADP + CTP  (cytosol)
   Genes: ndk [HGEM_RS06195]
   Rhea 25240; KEGG R00570; MetaNetX MNXR101936

6. Nucleoside triphosphate pyrophosphorylase (ctp) (NTPP4), EC 3.6.1.65, 3.6.1.8, 3.6.1.9
   CTP + H2O -> CMP + H+ + Diphosphate  (cytosol)
   Genes: mazG [HGEM_RS09500]

7. ribonucleoside-triphosphate reductase (CTP) (RNTR3), EC 1.17.4.2
   CTP + Reduced thioredoxin -> dCTP + H2O + Oxidized thioredoxin  (cytosol)
   Genes: nrdD [HGEM_RS03515]
   KEGG R02022; MetaNetX MNXR104076

8. Nucleoside-Diphosphate Kinase (ATP:dCDP) (NDPK7), EC 2.7.4.6
   ATP + dCDP <-> ADP + dCTP  (cytosol)
   Genes: ndk [HGEM_RS06195]
   Rhea 27681; KEGG R02326; MetaNetX MNXR101939

9. Cytidylate Kinase (dCMP) (CYTK2), EC 2.7.4.13, 2.7.4.14, 2.7.4.25
   ATP + dCMP <-> ADP + dCDP  (cytosol)
   Genes: HGEM_RS00670 or cmk [HGEM_RS05020]
   Rhea 25097; KEGG R01665; MetaNetX MNXR97053

10. Deoxyuridine Phosphorylase (DURIPP), EC 2.4.2.1, 2.4.2.2, 2.4.2.3, 2.4.2.4
   Deoxyuridine + phosphate <-> 2-Deoxy-D-ribose 1-phosphate + uracil  (cytosol)
   Genes: deoD [HGEM_RS07605] or HGEM_RS07595
   Rhea 22827; KEGG R02484; MetaNetX MNXR97818

11. Nucleoside-Diphosphate Kinase (ATP:GDP) (NDPK1), EC 2.7.4.6
   ATP + GDP <-> ADP + GTP  (cytosol)
   Genes: ndk [HGEM_RS06195]
   Rhea 27689; KEGG R00330; MetaNetX MNXR96119

12. Nucleoside-Diphosphate Kinase (ATP:UDP) (NDPK2), EC 2.7.4.6
   ATP + UDP <-> ADP + UTP  (cytosol)
   Genes: ndk [HGEM_RS06195]
   Rhea 25101; KEGG R00156; MetaNetX MNXR101935

13. CTP Synthase (NH3) (CTPS1), EC 6.3.4.2
   ATP + Ammonium + UTP -> ADP + CTP + 2 H+ + phosphate  (cytosol)
   Genes: HGEM_RS04165
   Rhea 16600; KEGG R00571; MetaNetX MNXR96944

14. Nucleoside triphosphate pyrophosphorylase (utp) (NTPP8), EC 3.6.1.8, 3.6.1.9
   H2O + UTP -> H+ + Diphosphate + UMP  (cytosol)
   Genes: mazG [HGEM_RS09500]

15. UMP Kinase (UMPK), EC 2.7.4.14, 2.7.4.22, 2.7.4.4
   ATP + UMP <-> ADP + UDP  (cytosol)
   Genes: pyrH [HGEM_RS05115]
   KEGG R00158; MetaNetX MNXR105118

16. ribonucleoside-triphosphate reductase (UTP) (RNTR4), EC 1.17.4.2
   Reduced thioredoxin + UTP -> dUTP + H2O + Oxidized thioredoxin  (cytosol)
   Genes: nrdD [HGEM_RS03515]
   KEGG R02023; MetaNetX MNXR104079

17. Nucleoside-Diphosphate Kinase (ATP:dUDP) (NDPK6), EC 2.7.4.6
   ATP + dUDP <-> ADP + dUTP  (cytosol)
   Genes: ndk [HGEM_RS06195]
   Rhea 28585; KEGG R02331; MetaNetX MNXR101938

18. Nucleoside-Diphosphate Kinase (ATP:IDP) (NDPK9), EC 2.7.4.6
   ATP + IDP(3-) <-> ADP + ITP(3-)  (cytosol)
   Genes: ndk [HGEM_RS06195]
   Rhea 30350; KEGG R00722; MetaNetX MNXR101941

19. Nucleoside Triphosphate Pyrophosphorylase (ITP) (NTPP9), EC 3.6.1.-, 3.6.1.8, 3.6.1.9
   H2O + ITP(3-) -> H+ + IMP + Diphosphate  (cytosol)
   Genes: rdgB [HGEM_RS08190]
   Rhea 29402; KEGG R00720; MetaNetX MNXR102056

20. Adenylosuccinate Synthase (ADSS), EC 6.3.4.4
   L-aspartate + GTP + IMP -> N6-(1,2-Dicarboxyethyl)-AMP + GDP + 2 H+ + phosphate  (cytosol)
   Genes: HGEM_RS06880
   Rhea 15756; KEGG R01135; MetaNetX MNXR95495

21. IMP Dehydrogenase (IMPD), EC 1.1.1.205
   H2O + IMP + NAD+ -> H+ + NADH + Xanthosine 5-phosphate  (cytosol)
   Genes: HGEM_RS04605
   Rhea 11711; KEGG R01130; MetaNetX MNXR100830

22. GMP Synthase (GMPS2), EC 6.3.5.2
   ATP + L-glutamine + H2O + Xanthosine 5-phosphate -> AMP + L-glutamate + GMP + 2 H+ + Diphosphate  (cytosol)
   Genes: guaA [HGEM_RS08310] or guaA [HGEM_RS08310]
   Rhea 11683; KEGG R01231; MetaNetX MNXR100384

23. Guanylate Kinase (GMP:ATP) (GK1), EC 2.7.4.8
   ATP + GMP <-> ADP + GDP  (cytosol)
   Genes: gmk [HGEM_RS04720]
   Rhea 20783; KEGG R00332; MetaNetX MNXR100144

24. guanylate kinase (GMPdATP) (GK2), EC 2.7.4.8
   dATP + GMP <-> dADP + GDP  (cytosol)
   Genes: gmk [HGEM_RS04720]
   MetaNetX MNXR69139

25. Nucleoside-Diphosphate Kinase (ATP:dADP) (NDPK8), EC 2.7.4.6
   ATP + dADP <-> ADP + dATP  (cytosol)
   Genes: ndk [HGEM_RS06195]
   Rhea 27677; KEGG R01137; MetaNetX MNXR101940

26. ATP:AMP Phosphotransferase Ec:2.7.4.11 (r0345)
   ATP + dAMP(2-) <-> ADP + dADP  (cytosol)
   Genes: HGEM_RS02925
   MetaNetX MNXR68634

27. 5-Nucleotidase (GMP) (NTD9), EC 3.1.3.5
   GMP + H2O -> Guanosine + phosphate  (cytosol)
   Genes: HGEM_RS09515
   Rhea 27717; KEGG R01227; MetaNetX MNXR100381

28. 5-Nucleotidase (XMP) (NTD10), EC 3.1.3.5
   H2O + Xanthosine 5-phosphate -> phosphate + xanthosine  (cytosol)
   Genes: HGEM_RS09515
   Rhea 28533; KEGG R02719; MetaNetX MNXR102029

29. Purine-Nucleoside Phosphorylase (Xanthosine) (PUNP7), EC 2.4.2.-, 2.4.2.1
   phosphate + xanthosine <-> alpha-D-Ribose 1-phosphate + Xanthine  (cytosol)
   Genes: deoD [HGEM_RS07605]
   Rhea 27641; KEGG R02297; MetaNetX MNXR103349

30. Purine-Nucleoside Phosphorylase (Adenosine) (PUNP1), EC 2.4.2.1
   Adenosine + phosphate <-> Adenine + alpha-D-Ribose 1-phosphate  (cytosol)
   Genes: deoD [HGEM_RS07605]
   Rhea 27645; KEGG R01561; MetaNetX MNXR103343

31. adenine deaminase (ADD), EC 3.5.4.2
   Adenine + H2O + H+ -> Hypoxanthine + Ammonium  (cytosol)
   Genes: HGEM_RS09155
   Rhea 23691; KEGG R01244; MetaNetX MNXR95443

32. 5-Nucleotidase (dAMP) (NTD6), EC 3.1.3.5, 3.1.3.89
   dAMP(2-) + H2O -> 2-deoxyadenosine + phosphate  (cytosol)
   Genes: HGEM_RS09515
   Rhea 29374; KEGG R02088; MetaNetX MNXR102036

33. nucleoside-triphosphatase (GTP) (NTP3), EC 3.6.1.15, 3.6.1.5, 3.6.5.1
   GTP + H2O -> GDP + H+ + phosphate  (cytosol)
   Genes: rsgA [HGEM_RS01140]

34. Nucleoside Triphosphate Pyrophosphorylase (dITP) (NTPP10), EC 3.6.1.-, 3.6.1.66
   dITP(4-) + H2O -> 2-deoxyinosine 5-phosphate(2-) + H+ + Diphosphate  (cytosol)
   Genes: rdgB [HGEM_RS08190]
   Rhea 28345; KEGG R03531; MetaNetX MNXR102050

35. Nucleoside Triphosphate Pyrophosphorylase (XTP) (NTPP11), EC 3.6.1.19
   H2O + XTP -> H+ + Diphosphate + Xanthosine 5-phosphate  (cytosol)
   Genes: rdgB [HGEM_RS08190]
   MetaNetX MNXR3896

36. Nucleoside triphosphate pyrophosphorylase (atp) (NTPP6), EC 3.6.1.8, 3.6.1.9
   ATP + H2O -> AMP + H+ + Diphosphate  (cytosol)
   Genes: mazG [HGEM_RS09500]

37. guanosine-3,5-bis(diphosphate) 3-diphosphatase (PPGPPDP), EC 3.1.7.2
   H2O + Guanosine 3,5-bis(diphosphate) -> GDP + Diphosphate  (cytosol)
   Genes: HGEM_RS09340
   MetaNetX MNXR69771

38. Ribonucleoside-Diphosphate Reductase (GDP) (RNDR2), EC 1.17.4.1
   GDP + Reduced thioredoxin -> dGDP + H2O + Oxidized thioredoxin  (cytosol)
   Genes: trxA [HGEM_RS07405]
   KEGG R02019; MetaNetX MNXR104062

39. Deoxyguanylate Kinase (dGMP:ATP) (DGK1), EC 2.7.4.12, 2.7.4.13, 2.7.4.8
   ATP + dGMP <-> ADP + dGDP  (cytosol)
   Genes: gmk [HGEM_RS04720]
   Rhea 12700; KEGG R02090; MetaNetX MNXR97320

40. Nucleoside-Diphosphate Kinase (ATP:dGDP) (NDPK5), EC 2.7.4.6
   ATP + dGDP <-> ADP + dGTP  (cytosol)
   Genes: ndk [HGEM_RS06195]
   Rhea 27693; KEGG R01857; MetaNetX MNXR96118

41. Nucleoside triphosphate pyrophosphorylase (dgtp) (NTPP1), EC 3.6.1.-, 3.6.1.19, 3.6.1.9
   dGTP + H2O -> dGMP + H+ + Diphosphate  (cytosol)
   Genes: mazG [HGEM_RS09500]

42. 5-Nucleotidase (dGMP) (NTD8), EC 3.1.3.5, 3.1.3.89
   dGMP + H2O -> Deoxyguanosine + phosphate  (cytosol)
   Genes: HGEM_RS09515
   Rhea 29382; KEGG R01968; MetaNetX MNXR102038

43. Nucleoside triphosphate tripolyhydrolase (NTPTP1), EC 3.1.5.1
   dGTP + H2O -> Deoxyguanosine + triphosphate(5-)  (cytosol)
   Genes: HGEM_RS05470
   MetaNetX MNXR69563

44. adenylate kinase (Inorganic triphosphate) (ADK2), EC 2.7.4.3
   AMP + triphosphate(5-) <-> ADP + Diphosphate  (cytosol)
   Genes: HGEM_RS02925
   MetaNetX MNXR480

45. ribonucleoside-triphosphate reductase (ATP) (RNTR1), EC 1.17.4.2
   ATP + Reduced thioredoxin -> dATP + H2O + Oxidized thioredoxin  (cytosol)
   Genes: nrdD [HGEM_RS03515]
   KEGG R02014; MetaNetX MNXR104070

46. ribonucleoside-triphosphate reductase (GTP) (RNTR2), EC 1.17.4.2
   GTP + Reduced thioredoxin -> dGTP + H2O + Oxidized thioredoxin  (cytosol)
   Genes: nrdD [HGEM_RS03515]
   KEGG R02020; MetaNetX MNXR104073

47. Thymidylate Synthase (TMDS), EC 2.1.1.45
   dUMP + 5,10-Methylenetetrahydrofolate -> 7,8-Dihydrofolate + dTMP  (cytosol)
   Genes: thyA [HGEM_RS05560]
   KEGG R02101; MetaNetX MNXR104889

48. DTMP Kinase (DTMPK), EC 2.7.4.12, 2.7.4.13, 2.7.4.9
   ATP + dTMP -> ADP + dTDP  (cytosol)
   Genes: tmk [HGEM_RS07715]
   Rhea 13520; KEGG R02094; MetaNetX MNXR97804

49. Nucleoside-Diphosphate Kinase (ATP:dTDP) (NDPK4), EC 2.7.4.6
   ATP + dTDP <-> ADP + dTTP  (cytosol)
   Genes: ndk [HGEM_RS06195]
   Rhea 27685; KEGG R02093; MetaNetX MNXR101937

50. Nucleoside triphosphate pyrophosphorylase (dttp) (NTPP7), EC 3.6.1.19
   dTTP + H2O -> dTMP + H+ + Diphosphate  (cytosol)
   Genes: mazG [HGEM_RS09500]
   MetaNetX MNXR3902

51. ATP:dUMP Phosphotransferase (URIDK3), EC 3.2.1.18
   ATP + dUMP <-> ADP + dUDP  (cytosol)
   Genes: tmk [HGEM_RS07715]
   MetaNetX MNXR70065